Gut microbiome atlas model msp_0008, a genome-scale metabolic model of Bacteroides intestinalis (metagenomic species pangenome msp_0008): subsystems with one or two reactions
The model file names no subsystems; reactions are grouped by the subsystem or pathway that their identifiers have in BiGG, VMH, KEGG or MetaCyc, so a group may be only a fragment of its pathway.

(aminomethyl)phosphonate degradation
1. Pyrophosphate phosphohydrolase, EC 3.6.1.1
   H2O + PPi -> 2 Phosphate + 2 H+  (cytosol)

nylon-6 oligomer degradation
1. N-(6-Aminohexanoyl)-6-aminohexanoate amidohydrolase, EC 3.5.1.46
   H2O + N-(6-Aminohexanoyl)-6-aminohexanoate <-> 2 Epsilcapramine  (cytosol)

pyruvate fermentation to acetate and lactate I
1. pyruvate:NAD+ 2-oxidoreductase (CoA-acetylating), EC 1.2.4.1, 1.8.1.4, 2.3.1.12, 1.2.1.51
   NAD + CoA + Pyruvate -> NADH + CO2 + Acetyl-CoA  (cytosol)

superoxide radicals degradation
1. Superoxide:superoxide oxidoreductase, EC 1.15.1.1
   2 O2- -> O2 + H2O2  (cytosol)

glucose and glucose-1-phosphate degradation
1. D-Glucose-1-phosphate phosphohydrolase, EC 3.1.3.10
   H2O + Glucose-1-phosphate -> Phosphate + D-Glucose + H+  (cytosol)

superpathway of chorismate metabolism
1. GTP 7,8-8,9-dihydrolase, EC 3.5.4.16
   H2O + GTP -> Formate + H+ + 7,8-Dihydroneopterin 3'-triphosphate  (cytosol)

S-methyl-5-thio-alpha-D-ribose 1-phosphate degradation II
1. O-Acetyl-L-homoserine acetate-lyase (adding methanethiol), EC 2.5.1.49, 4.2.99.10
   MTTL + O-Acetyl-L-homoserine -> Acetate + L-Methionine + H+  (cytosol)

guaiacol biosynthesis
1. S-Adenosyl-L-methionine:catechol O-methyltransferase, EC 2.1.1.6
   S-Adenosyl-L-methionine + Catechol -> S-Adenosyl-homocysteine + H+ + Guaiacol  (cytosol)

pentose phosphate pathway (oxidative branch) I
1. D-Glucose-6-phosphate:NADP+ 1-oxoreductase, EC 1.1.1.49
   NADP + D-glucose-6-phosphate <-> NADPH + H+ + 6-phospho-D-glucono-1-5-lactone  (cytosol)

sorbitol biosynthesis II
1. D-Glucose:D-fructose oxidoreductase, EC 1.1.99.28
   D-Glucose + D-Fructose -> Gluconolactone + Sorbitol  (cytosol)

beta-alanine biosynthesis II
1. Propanoate:CoA ligase (AMP-forming), EC 6.2.1.17, 6.2.1.1
   ATP + CoA + H+ + Propionate -> PPi + AMP + Propionyl-CoA  (cytosol)

glycerol degradation V
1. Phosphoenolpyruvate:glycerone phosphotransferase, EC 2.7.1.121
   Phosphoenolpyruvate + Glycerone -> Pyruvate + Glycerone-phosphate  (cytosol)

choline-O-sulfate degradation
1. Choline sulfate sulfohydrolase, EC 3.1.6.6
   H2O + Choline sulfate -> Sulfate + H+ + Choline  (cytosol)

Carbon fixation in photosynthetic organisms
1. D-Fructose 6-phosphate:D-glyceraldehyde-3-phosphate glycolaldehyde, EC 2.2.1.1
   D-fructose-6-phosphate + Glyceraldehyde3-phosphate <-> D-Xylulose5-phosphate + D-Erythrose4-phosphate  (cytosol)
2. Sedoheptulose 1,7-bisphosphate D-glyceraldehyde-3-phosphate-lyase, EC 4.1.2.13
   Sedoheptulose 1,7-bisphosphate <-> Glycerone-phosphate + D-Erythrose4-phosphate  (cytosol)

superpathway of (Kdo)2-lipid A biosynthesis
1. D-Arabinose-5-phosphate ketol-isomerase, EC 5.3.1.13
   D-Arabinose5-phosphate <-> D-Ribulose5-phosphate  (cytosol)

succinoglycan biosynthesis
1. UDP galactose:undecaprenyl-phosphate galactose phosphotransferase, EC 2.7.8.6
   UDP-galactose + Undecaprenylphosphate <-> UMP + alpha-D-Galactosyl-diphosphoundecaprenol  (cytosol)

D-arabinose degradation II
1. D-Arabinose ketol-isomerase, EC 5.3.1.3
   D-Arabinose <-> D-Ribulose  (cytosol)

4-hydroxyphenylacetate degradation
1. 4-hydroxy-2-oxo-heptandioate succinate semialdehyde-lyase, EC 4.1.2.-
   4-Hydroxy-2-ketopimelate <-> Pyruvate + 4-Oxobutanoate  (cytosol)

L-idonate degradation
1. D-Gluconate:NAD+ 5-oxidoreductase, EC 1.1.1.69
   NADH + H+ + 5-Dehydrogluconate -> NAD + GLCN  (cytosol)
2. D-Gluconate:NADP+ 5-oxidoreductase, EC 1.1.1.69
   NADPH + H+ + 5-Dehydrogluconate -> NADP + GLCN  (cytosol)

sedoheptulose bisphosphate bypass
1. ATP:Sedoheptulose 7-phosphate 1-phosphotransferase, EC 2.7.1.11
   ATP + Sedoheptulose7-phosphate -> ADP + Sedoheptulose 1,7-bisphosphate  (cytosol)

homospermidine biosynthesis
1. Spermidine:putrescine 4-aminobutyltransferase, EC 2.5.1.45, 2.5.1.44
   Putrescine + Spermidine <-> 1,3-Propanediamine + Homospermidine  (cytosol)

L-lysine biosynthesis I
1. L-Aspartate-4-semialdehyde hydro-lyase (adding pyruvate and, EC 4.2.1.52
   Pyruvate + L-Aspartate4-semialdehyde -> 2 H2O + H+ + Dihydrodipicolinate  (cytosol)

glycocholate metabolism (bacteria)
1. 3alpha,7alpha,12alpha-Trihydroxy-5beta-cholanate:NAD+, EC 1.1.1.159
   NADH + H+ + 3alpha,12alpha-Dihydroxy-7-oxo-5beta-cholanate -> NAD + Cholate  (cytosol)

phenylmercury acetate degradation
1. Hg:NADP+ oxidoreductase, EC 1.16.1.1
   NADP + Hg -> NADPH + H+ + Hg2+  (cytosol)

superpathway of pentose and pentitol degradation
1. D-Arabinonate hydro-lyase, EC 4.2.1.5
   D-Arabinonate -> H2O + 2-Dehydro-3-deoxy-D-xylonate  (cytosol)

Biosynthesis of siderophore group nonribosomal peptides
1. Isochorismate pyruvate-hydrolase, EC 3.3.2.1
   H2O + Isochorismate -> Pyruvate + 2,3-Dihydroxy-2,3-dihydrobenzoate  (cytosol)

Penicillin and cephalosporin biosynthesis
1. Cephalosporin-C acetylhdrolase, EC 3.1.1.41
   H2O + Cephalosporin C -> Acetate + H+ + Deacetylcephalosporin C  (cytosol)
2. Penicillin hydrolase, EC 3.5.2.6
   H2O + Penam -> H+ + Penicilloic acid  (cytosol)

methylglyoxal degradation VI
1. (R)-Propane-1,2-diol:NAD+ oxidoreductase, EC 1.1.1.77
   NADH + H+ + D-Lactaldehyde -> NAD + (R)-1,2-Propanediol  (cytosol)

gallate degradation II
1. Gallate:oxygen 3,4-oxidoreductase (decyclizing), EC 1.13.11.3
   O2 + Gallate -> H2O + H+ + 2-Pyrone-4,6-dicarboxylate  (cytosol)

superpathway of seleno-compound metabolism
1. O3-Acetyl-L-serine acetate-lyase (adding hydrogen sulfide), EC 2.5.1.47
   O-Acetyl-L-serine + Selenide <-> Acetate + H+ + Selenocysteine  (cytosol)

arachidonate metabolites biosynthesis
1. (5-Glutamyl)-peptide:amino-acid 5-glutamyltransferase, EC 2.3.2.2
   H2O + Leukotriene C4 <-> L-Glutamate + LTD4  (cytosol)

D-Arginine and D-ornithine metabolism
1. D-threo-2,4-diaminopentanoate:NADP+ oxidoreductase(phosphorylating), EC 1.2.1.12, 1.4.1.12
   H2O + NADP + 2,4-Diaminopentanoate <-> NADPH + NH3 + H+ + 2-Amino-4-oxopentanoate  (cytosol)

enterobacterial common antigen biosynthesis
1. dTDP-4-amino-4,6-dideoxy-D-galactose:2-oxoglutarate aminotransferase, EC 2.6.1.59, 2.6.1.33
   2-Oxoglutarate + dTDP-4-amino-4,6-dideoxy-D-galactose -> L-Glutamate + dTDP-4-oxo-6-deoxy-D-glucose  (cytosol)
2. UDP-N-acetylglucosamine:undecaprenylphosphate N-acetylglucosamine -1-phosphate transferase, EC 2.7.8.33
   UDP-N-acetylglucosamine + Undecaprenylphosphate <-> UMP + Undecaprenyl diphospho N-acetyl-glucosamine  (cytosol)

lactose degradation II
1. 3-Ketolactose galactohydrolase, EC 3.2.1.23
   H2O + 3-Ketolactose -> beta-D-Glucose + 3-Keto-beta-D-galactose  (cytosol)

Polycyclic aromatic hydrocarbon degradation
1. cis-4,5-dihydroxycyclohexa-1(6),2-diene-1,2-dicarboxylate:NAD+, EC 1.3.1.64
   NAD + Phthalate-4,5-cis-dihydrodiol -> NADH + H+ + 4,5-Dihydroxyphthalate  (cytosol)

Ethylbenzene degradation
1. rxn03796, EC 2.3.1.16, 2.3.1.-
   CoA + Benzoyl acetyl-CoA -> Acetyl-CoA + Benzoyl-CoA  (cytosol)

poly(ribitol phosphate) wall teichoic acid biosynthesis I (B. subtilis)
1. UDP-N-acetyl-D-mannosamine:N-acetyl-beta-D-, EC 2.4.1.187
   UDP-N-acetyl-D-mannosamine + Undecaprenyl diphospho N-acetyl-glucosamine <-> UDP + N-Acetyl-beta-D-mannosaminyl-1,4-N-acetyl-D- glucosaminyldiphosphoundecaprenol  (cytosol)

Toluene degradation
1. (3S)-3-Hydroxyacyl-CoA:NAD+ oxidoreductase, EC 1.1.1.35
   NADH + H+ + Benzoylsuccinyl-CoA -> NAD + (Hydroxymethylphenyl)succinyl-CoA  (cytosol)

acetyl-CoA fermentation to butanoate II
1. (S)-3-Hydroxybutanoyl-CoA:NADP+ oxidoreductase, EC 1.1.1.157
   NADPH + H+ + Acetoacetyl-CoA -> NADP + 3-Hydroxybutanoyl-CoA  (cytosol)

Butirosin and neomycin biosynthesis
1. FMNH2:NAD+ oxidoreductase, EC 1.5.1.29
   NADH + FMN + H+ -> NAD + FMNH2  (cytosol)
2. FMNH2:NADP+ oxidoreductase, EC 1.5.1.29
   NADPH + FMN + H+ -> NADP + FMNH2  (cytosol)

arsenate detoxification III (mycothiol)
1. mycothiol:NAD+ oxidoreductase, EC 1.8.1.15
   NADH + H+ + Mycothione -> NAD + 2 Mycothiol  (cytosol)
2. mycothiol:NADP+ oxidoreductase, EC 1.8.1.15
   NADP + 2 Mycothiol <-> NADPH + H+ + Mycothione  (cytosol)

Xylene degradation
1. 2-Hydroxy-5-methyl-cis,cis-muconic-semialdehyde formylhydrolase, EC 3.7.1.9
   H2O + 2-Hydroxy-5-methyl-cis,cis-muconic semialdehyde -> Formate + H+ + 2-Hydroxy-cis-hex-2,4-dienoate  (cytosol)

Limonene and pinene degradation
1. Aldehyde:NAD+ oxidoreductase, EC 1.2.1.3
   H2O + NAD + Perillaldehyde -> NADH + 2 H+ + Perillic acid  (cytosol)
2. 4-isopropenyl-7-methyloxepan-2-one lactonohydrolase, EC 3.1.1.83
   H2O + (4S,7R)-4-Isopropenyl-7-methyl-2-oxo-oxepanone -> (3S)-6-Hydroxy-3-isopropenyl-heptanoate  (cytosol)

Biosynthesis of ansamycins
1. sedoheptulose-7-phosphate:D-glyceraldehyde-3-phosphate, EC 2.2.1.1
   ribose-5-phosphate + Aminofructose 6-phosphate -> Sedoheptulose7-phosphate + Iminoerythrose 4-phosphate  (cytosol)

Naphthalene degradation
1. alcohol:NAD+ oxidoreductase, EC 1.1.1.1
   NADH + H+ + 1-Naphthaldehyde -> NAD + 1-Naphthalenemethanol  (cytosol)
2. alcohol:NAD+ oxidoreductase, EC 1.1.1.1
   NADH + H+ + 2-Naphthaldehyde -> NAD + (2-Naphthyl)methanol  (cytosol)

colanic acid building blocks biosynthesis
1. rxn04865, EC 1.1.1.271
   GDP-4-dehydro-D-rhamnose <-> GDP-4-keto-6-L-deoxygalactose  (cytosol)

formaldehyde oxidation II (glutathione-dependent)
1. S-(hydroxymethyl)glutathione:NADP+ oxidoreductase, EC 1.1.1.284
   NADP + S-(Hydroxymethyl)glutathione -> NADPH + H+ + S-Formylglutathione  (cytosol)

adenosylcobalamin biosynthesis II (aerobic)
1. S-adenosyl-L-methionine:precorrin-1 C-methyltransferase, EC 2.1.1.107
   S-Adenosyl-homocysteine + H+ + Precorrin 2 -> S-Adenosyl-L-methionine + Precorrin 1  (cytosol)
2. S-adenosyl-L-methionine:uroporphyrinogen-III C-methyltransferase, EC 2.1.1.107
   S-Adenosyl-homocysteine + H+ + Precorrin 1 -> S-Adenosyl-L-methionine + UroporphyrinogenIII  (cytosol)

glycine betaine biosynthesis IV (from glycine)
1. S-adenosyl-L-methionine:sarcosine N-methyltransferase, EC 2.1.1.156, 2.1.1.157
   S-Adenosyl-L-methionine + Sarcosine -> S-Adenosyl-homocysteine + H+ + Dimethylglycine  (cytosol)

kojibiose degradation
1. 2-alpha-D-glucosyl-D-glucose:phosphate beta-D-glucosyltransferase, EC 2.4.1.230
   Phosphate + H+ + 2-alpha-D-Glucosyl-D-glucose <-> D-Glucose + beta-D-Glucose 1-phosphate  (cytosol)

tetrahydropteridine recycling
1. 5,6,7,8-tetrahydropteridine:NADH+ oxidoreductase, EC 1.5.1.34
   NAD + Tetrahydropteridine -> NADH + H+ + Dihydropteridine  (cytosol)
2. 5,6,7,8-tetrahydropteridine:NADPH+ oxidoreductase, EC 1.5.1.34
   NADP + Tetrahydropteridine -> NADPH + H+ + Dihydropteridine  (cytosol)

long-chain fatty acid activation
1. fatty-acid--CoA ligase (tetradecanoate), EC 6.2.1.3
   ATP + CoA + H+ + Myristic acid -> PPi + AMP + Myristoyl-CoA  (cytosol)

N-Glycan biosynthesis
1. GDPmannose:dolichyl-phosphate O-beta-D-mannosyltransferase, EC 2.4.1.83
   GDP-mannose + Dolichyl phosphate <-> GDP + Dolichyl phosphate D-mannose  (cytosol)

S-adenosyl-L-methionine cycle I
1. S-(5-deoxy-D-ribos-5-yl)-L-homocysteine homocysteine-lyase, EC 4.4.1.21
   S-Ribosylhomocysteine -> Homocysteine + 4-5-dihydroxy-2-3-pentanedione  (cytosol)

Salmonella enterica serotype O:4 O antigen biosynthesis (group B1)
1. CDPabequose:D-mannosyl-L-rhamnosyl-D-galactose-1-diphospholipid, EC 2.4.1.60
   CDP-abequose + D-Mannosyl-L-rhamnosyl-D-galactose-1-diphospholipid <-> CDP + D-Abequosyl-D-mannosyl-rhamnosyl-D-galactose-1-diphospholipid  (cytosol)

Glycosphingolipid biosynthesis - ganglio series
1. D-Galactosyl-N-acetyl-D-galactosaminyl-(N-acetylneuraminyl)-D-, EC 3.2.1.23
   H2O + GM1 -> Galactose + GM2  (cytosol)
2. N-Acetyl-D-galactosaminyl-(N-acetylneuraminyl)-D-galactosyl-D-, EC 3.2.1.52
   H2O + GM2 -> N-Acetyl-D-chondrosamine + GM3  (cytosol)

Brassinosteroid biosynthesis
1. 3-oxosteroid Delta5-Delta4-isomerase, EC 5.3.3.1
   Campesterol <-> Campest-4-en-3beta-ol  (cytosol)
2. 3beta-hydroxy-Delta5-steroid:NAD+ 3-oxidoreductase, EC 1.1.1.145
   NAD + Campest-4-en-3beta-ol <-> NADH + H+ + Campest-4-en-3-one  (cytosol)

UREA CYCLE
1. rxn07456, EC 6.3.5.5
   2 ATP + NH3 + H2CO3 -> 2 ADP + Phosphate + H+ + Carbamoylphosphate  (cytosol)

vancomycin resistance I
1. D-Ala-D-Ala dipeptidase, EC 3.4.13.22, 3.4.17.14
   H2O + Ala-Ala <-> 2 D-Alanine  (cytosol)

Biosynthesis of unsaturated fatty acids
1. rxn07573, EC 1.1.1.-
   NADPH + H+ + 3-Oxostearoyl-CoA -> NADP + 3-Hydroxystearoyl-CoA  (cytosol)

Geraniol degradation
1. 7-methyl-3-oxo-6-octenoyl-CoA:acetyl-CoA C-acyltransferase, EC 2.3.1.16
   CoA + 7-Methyl-3-oxo-6-octenoyl-CoA -> Acetyl-CoA + 5-Methylhex-4-enoyl-CoA  (cytosol)
2. 3-methylcrotonyl-CoA:acetyl-CoA C-acyltransferase, EC 2.3.1.16
   CoA + 5-Methyl-3-oxo-4-hexenoyl-CoA -> Acetyl-CoA + Dimethylacryloyl-CoA  (cytosol)

heptadecane biosynthesis
1. acyl-[acyl-carrier-protein] synthetase  (n-C18:0), EC 6.2.1.20
   ATP + H+ + ocdca + ACP <-> PPi + AMP + Octadecanoyl-ACP  (cytosol)

9-decynoate biosynthesis
1. acyl-[acyl-carrier-protein] synthetase  (n-C10:0), EC 6.2.1.20
   ATP + H+ + Decanoate + ACP <-> PPi + AMP + Decanoyl-ACP  (cytosol)

superpathway of cytosolic glycolysis (plants), pyruvate dehydrogenase and TCA cycle
1. 2-Oxogluterate dehydrogenase, EC 1.2.4.2, 1.8.1.4, 2.3.1.61
   NAD + CoA + 2-Oxoglutarate -> NADH + CO2 + Succinyl-CoA  (cytosol)

superpathway of fatty acid biosynthesis II (plant)
1. enoyl-[acyl-carrier-protein] reductase (NADH) (n-C16:0), EC 1.3.1.9
   NADH + H+ + (2E)-Hexadecenoyl-[acp] -> NAD + Palmitoyl-ACP  (cytosol)
2. fatty-acyl-ACP hydrolase, EC 3.1.2.14
   H2O + Palmitoyl-ACP -> H+ + Palmitate + ACP  (cytosol)

palmitate biosynthesis I (animals and fungi)
1. enoyl-[acyl-carrier-protein] reductase (NADPH) (n-C16:0), EC 1.3.1.10
   NADPH + H+ + (2E)-Hexadecenoyl-[acp] -> NADP + Palmitoyl-ACP  (cytosol)

superpathway of branched chain amino acid biosynthesis
1. ketol-acid reductoisomerase (2-Acetolactate), EC 1.1.1.86
   NADPH + H+ + 2-Aceto-2-hydroxybutanoate -> NADP + 2,3-Dihydroxy-3-methylvalerate  (cytosol)

spermine and spermidine degradation I
1. Spermidine acetyltransferase, EC 2.3.1.57
   Acetyl-CoA + Spermidine -> CoA + H+ + N1-Acetylspermidine  (cytosol)

superpathway of phospholipid biosynthesis I (bacteria)
1. stearoyl-glycerol-3-phosphate O-acyltransferase, EC 2.3.1.15
   Glycerol-3-phosphate + strcoa -> CoA + 1-octadecanoyl-sn-glycerol 3-phosphate  (cytosol)

fructoselysine and psicoselysine degradation
1. rxn11510, EC 2.7.1.-
   ATP + fructoselysine -> ADP + Fructoselysine 6-phosphate  (cytosol)

Flavone and flavonol biosynthesis
1. beta-D-glucuronoside glucuronosohydrolase, EC 3.2.1.31
   H2O + Luteolin 7-O-[beta-D-glucuronosyl-(1->2)-beta-D-glucuronide]-4'-O-beta-D- glucuronide -> Glucuronate + Luteolin 7-O-beta-D-diglucuronide  (cytosol)

1,5-anhydrofructose degradation
1. 1,5-anhydro-D-mannitol:NADP+ oxidoreductase, EC 1.1.1.292
   NADPH + H+ + 1,5-Anhydro-D-fructose -> NADP + 1,5-Anhydro-D-mannitol  (cytosol)

sulfide oxidation III (persulfide dioxygenase)
1. S-sulfanylglutathione:oxygen oxidoreductase, EC 1.13.11.18
   H2O + O2 + S-Sulfanylglutathione -> GSH + Sulfite  (cytosol)

ketogluconate metabolism
1. 2-dehydro-L-idonate:NADP+ 5-oxidoreductase, EC 1.1.1.274
   NADP + L-Sorbosonate <-> NADPH + H+ + 2,5-diketo-D-gluconate  (cytosol)

ATP biosynthesis
1. ATP synthase (four protons for one ATP) (periplasm), EC 3.6.3.14, 7.1.2.2
   ADP [cytosol] + Phosphate [cytosol] + 4 H+ [extracellularC] -> H2O [cytosol] + ATP [cytosol] + 3 H+ [cytosol]

L-leucine degradation I
1. 4-Methyl-2-oxopentanoate:NAD+ oxidoreductase, EC 1.2.1.25
   ADP + Phosphate + Isovaleryl-CoA -> ATP + CoA + Isovaleric acid  (cytosol)